One subsystem of 553184.4 (emmamglass/ProbioticsAndWomensHealth), a genome-scale metabolic model of Lancefieldella rimae ATCC 49626: 4 reactions and 6 genes.
The model file names no subsystems; reactions are grouped by the subsystem or pathway that their identifiers have in BiGG, VMH, KEGG or MetaCyc, so a group may be only a fragment of its pathway.
Identifiers like apv:Apar_0054 are KEGG genes, often of other species, which seem to stand in for this genome's matching genes.

reaction | equation | compartment | EC | gene rule | PMID
2-Hydroxybutyrate:NAD+ oxidoreductase | 2-Hydroxybutyrate + NAD ⇌ NADH + H+ + 2-Oxobutyrate | cytosol | 1.1.1.27 | apv:Apar_0054 | -
2-Oxobutanoate formate lyase | 2-Oxobutyrate + CoA ⇌ Propionyl-CoA + Formate | cytosol | 2.3.1.-, 2.3.1.54 | apv:Apar_0655 or apv:Apar_0656 or dsa:Desal_3528 | -
PTAALT-RXN | Phosphate + Propionyl-CoA ⇌ Propionyl phosphate + CoA | cytosol | 2.3.1.-, 2.3.1.222, 2.3.1.8 | apv:Apar_0646 | -
ATP:propanoate phosphotransferase | Propionate + ATP ⇌ ADP + Propionyl phosphate | cytosol | 2.7.2.1, 2.7.2.15 | apv:Apar_0644 | -

Genes: apv:Apar_0655, apv:Apar_0656, dsa:Desal_3528, apv:Apar_0054, apv:Apar_0646, apv:Apar_0644

Subsystem: Propanoate metabolism